output (mishakula-group/BioEMMA_article): methyl ketone biosynthesis (engineered)
Organism: an organism or community that the file does not name
46 reactions and 5 genes.

1. (S)-3-Hydroxybutanoyl-CoA:NAD+ oxidoreductase, EC 1.1.1.35
   NAD + (S)-3-Hydroxybutyryl-CoA ⇌ H+ + NADH + Acetoacetyl-CoA  (cytosol)
   Genes: (GJPNBCKF_01067 or GJPNBCKF_03124) and GJPNBCKF_03969

2. 3-Hydroxypropionyl-CoA hydro-lyase, EC 4.2.1.17
   3-Hydroxypropanoyl-CoA ⇌ H2O + Acrylyl-CoA  (cytosol)
   Genes: (GJPNBCKF_01067 or GJPNBCKF_03124) and (GJPNBCKF_03970 or GJPNBCKF_03971)

3. 3-Hydroxyisopentyl-CoA hydro-lyase, EC 4.2.1.17
   3-Hydroxyisovaleryl-CoA ⇌ H2O + H+ + Dimethylacryloyl-CoA  (cytosol)
   Genes: (GJPNBCKF_01067 or GJPNBCKF_03124) and (GJPNBCKF_03970 or GJPNBCKF_03971)

4. (S)-3-Hydroxydodecanoyl-CoA hydro-lyase, EC 4.2.1.17
   (S)-3-Hydroxydodecanoyl-CoA ⇌ H2O + (2E)-Dodecenoyl-CoA  (cytosol)
   Genes: (GJPNBCKF_01067 or GJPNBCKF_03124) and (GJPNBCKF_03970 or GJPNBCKF_03971)

5. (2S,3S)-3-Hydroxy-2-methylbutanoyl-CoA hydro-liase, EC 4.2.1.17
   2-methyl-3-hydroxy-butyryl-CoA ⇌ H2O + Tiglyl-CoA  (cytosol)
   Genes: (GJPNBCKF_01067 or GJPNBCKF_03124) and (GJPNBCKF_03970 or GJPNBCKF_03971)

6. Enoyl-CoA-hydratase-1, EC 4.2.1.17
   H2O + H+ + Tiglyl-CoA ⇌ 3-Hydroxy-2-methyl-butyryl-CoA  (cytosol)
   Genes: (GJPNBCKF_01067 or GJPNBCKF_03124) and (GJPNBCKF_03970 or GJPNBCKF_03971)

7. (S)-3-Hydroxyisobutyryl-CoA hydro-lyase, EC 4.2.1.17
   H2O + Methacrylyl-CoA ⇌ (S)-3-Hydroxyisobutyryl-CoA  (cytosol)
   Genes: (GJPNBCKF_01067 or GJPNBCKF_03124) and (GJPNBCKF_03970 or GJPNBCKF_03971)

8. (S)-3-Hydroxyhexadecanoyl-CoA:NAD+ oxidoreductase, EC 1.1.1.35
   NAD + (S)-3-Hydroxyhexadecanoyl-CoA ⇌ H+ + NADH + 3-Oxopalmitoyl-CoA  (cytosol)
   Genes: (GJPNBCKF_01067 or GJPNBCKF_03124) and GJPNBCKF_03969

9. (S)-3-Hydroxyhexadecanoyl-CoA hydro-lyase, EC 4.2.1.17
   (S)-3-Hydroxyhexadecanoyl-CoA ⇌ H2O + (2E)-Hexadecenoyl-CoA  (cytosol)
   Genes: (GJPNBCKF_01067 or GJPNBCKF_03124) and (GJPNBCKF_03970 or GJPNBCKF_03971)

10. (S)-3-Hydroxydodecanoyl-CoA:NAD+ oxidoreductase, EC 1.1.1.35
   NAD + (S)-3-Hydroxydodecanoyl-CoA ⇌ H+ + NADH + 3-Oxododecanoyl-CoA  (cytosol)
   Genes: (GJPNBCKF_01067 or GJPNBCKF_03124) and GJPNBCKF_03969

11. (S)-Hydroxydecanoyl-CoA:NAD+ oxidoreductase, EC 1.1.1.35
   NAD + (S)-Hydroxydecanoyl-CoA ⇌ H+ + NADH + 3-Oxodecanoyl-CoA  (cytosol)
   Genes: (GJPNBCKF_01067 or GJPNBCKF_03124) and GJPNBCKF_03969

12. (S)-Hydroxydecanoyl-CoA hydro-lyase, EC 4.2.1.17
   (S)-Hydroxydecanoyl-CoA ⇌ H2O + (2E)-Decenoyl-CoA  (cytosol)
   Genes: (GJPNBCKF_01067 or GJPNBCKF_03124) and (GJPNBCKF_03970 or GJPNBCKF_03971)

13. (S)-Hydroxyoctanoyl-CoA:NAD+ oxidoreductase, EC 1.1.1.35
   NAD + (S)-Hydroxyoctanoyl-CoA ⇌ H+ + NADH + 3-Oxooctanoyl-CoA  (cytosol)
   Genes: (GJPNBCKF_01067 or GJPNBCKF_03124) and GJPNBCKF_03969

14. (S)-Hydroxyoctanoyl-CoA hydro-lyase, EC 4.2.1.17
   (S)-Hydroxyoctanoyl-CoA ⇌ H2O + (2E)-Octenoyl-CoA  (cytosol)
   Genes: (GJPNBCKF_01067 or GJPNBCKF_03124) and (GJPNBCKF_03970 or GJPNBCKF_03971)

15. (S)-Hydroxyhexanoyl-CoA:NAD+ oxidoreductase, EC 1.1.1.35
   NAD + (S)-Hydroxyhexanoyl-CoA ⇌ H+ + NADH + 3-Oxohexanoyl-CoA  (cytosol)
   Genes: (GJPNBCKF_01067 or GJPNBCKF_03124) and GJPNBCKF_03969

16. (S)-Hydroxyhexanoyl-CoA hydro-lyase, EC 4.2.1.17
   (S)-Hydroxyhexanoyl-CoA ⇌ H2O + (2E)-Hexenoyl-CoA  (cytosol)
   Genes: (GJPNBCKF_01067 or GJPNBCKF_03124) and (GJPNBCKF_03970 or GJPNBCKF_03971)

17. 3alpha,7alpha,24-trihydroxy-5beta-cholestanoyl-CoA:NAD+ oxidoreductase, EC 1.1.1.35
   NAD + 3alpha,7alpha,24-Trihydroxy-5beta-cholestanoyl-CoA ⇌ H+ + NADH + 3alpha,7alpha-Dihydroxy-5beta-24-oxocholestanoyl-CoA  (cytosol)
   Genes: (GJPNBCKF_01067 or GJPNBCKF_03124) and GJPNBCKF_03969

18. 3alpha,7alpha,12alpha,24-tetrahydroxy-5beta-cholestanoyl-CoA:NAD+ oxidoreductase, EC 1.1.1.35
   NAD + 3alpha,7alpha,12alpha,24-Tetrahydroxy-5beta-cholestanoyl-CoA ⇌ H+ + NADH + 3alpha,7alpha,12alpha-Trihydroxy-5beta-24-oxocholestanoyl-CoA  (cytosol)
   Genes: (GJPNBCKF_01067 or GJPNBCKF_03124) and GJPNBCKF_03969

19. 3alpha,7alpha,12alpha,24-tetrahydroxy-5beta-cholestanoyl-CoA:NAD+ oxidoreductase, EC 1.1.1.35
   NAD + (24R,25R)-3alpha,7alpha,12alpha,24-Tetrahydroxy-5beta-cholestan-26- oyl-CoA ⇌ H+ + NADH + 3alpha,7alpha,12alpha-Trihydroxy-5beta-24-oxocholestanoyl-CoA  (cytosol)
   Genes: (GJPNBCKF_01067 or GJPNBCKF_03124) and GJPNBCKF_03969

20. (3S)-3-Hydroxyacyl-CoA:NAD+ oxidoreductase, EC 1.1.1.35
   NAD + (Hydroxymethylphenyl)succinyl-CoA ⇌ H+ + NADH + Benzoylsuccinyl-CoA  (cytosol)
   Genes: (GJPNBCKF_01067 or GJPNBCKF_03124) and GJPNBCKF_03969

21. cis-2-Methyl-5-isopropylhexa-2,5-dienoyl-CoA hydro-lyase, EC 4.2.1.17
   H2O + cis-2-Methyl-5-isopropylhexa-2,5-dienoyl-CoA ⇌ 3-Hydroxy-2,6-dimethyl-5-methylene-heptanoyl-CoA  (cytosol)
   Genes: (GJPNBCKF_01067 or GJPNBCKF_03124) and (GJPNBCKF_03970 or GJPNBCKF_03971)

22. trans-2-Methyl-5-isopropylhexa-2,5-dienoyl-CoA hydro-lyase, EC 4.2.1.17
   H2O + trans-2-Methyl-5-isopropylhexa-2,5-dienoyl-CoA ⇌ 3-Hydroxy-2,6-dimethyl-5-methylene-heptanoyl-CoA  (cytosol)
   Genes: (GJPNBCKF_01067 or GJPNBCKF_03124) and (GJPNBCKF_03970 or GJPNBCKF_03971)

23. (S)-3-hydroxyacyl-CoA:NAD+ oxidoreductase, EC 1.1.1.35
   H+ + NADH + 3-Oxoadipyl-CoA → NAD + (3S)-3-Hydroxyadipyl-CoA  (cytosol)
   Genes: (GJPNBCKF_01067 or GJPNBCKF_03124) and GJPNBCKF_03969

24. (3S)-3-hydroxyacyl-CoA hydro-lyase, EC 4.2.1.17
   H2O + 5-Carboxy-2-pentenoyl-CoA ⇌ H+ + (3S)-3-Hydroxyadipyl-CoA  (cytosol)
   Genes: (GJPNBCKF_01067 or GJPNBCKF_03124) and (GJPNBCKF_03970 or GJPNBCKF_03971)

25. (3S)-3-Hydroxyacyl-CoA:NAD+ oxidoreductase, EC 1.1.1.35
   NAD + (S)-3-Hydroxyacyl-CoA ⇌ H+ + NADH + 3-Oxoacyl-CoA  (cytosol)
   Genes: (GJPNBCKF_01067 or GJPNBCKF_03124) and GJPNBCKF_03969

26. (3S)-3-Hydroxyacyl-CoA hydro-lyase, EC 4.2.1.17
   (S)-3-Hydroxyacyl-CoA ⇌ H2O + trans-2-Enoyl-CoA  (cytosol)
   Genes: (GJPNBCKF_01067 or GJPNBCKF_03124) and (GJPNBCKF_03970 or GJPNBCKF_03971)

27. (3R)-3-Hydroxyacyl-CoA hydro-lyase, EC 4.2.1.17
   (R)-3-Hydroxyacyl-CoA ⇌ H2O + cis-2,3-Dehydroacyl-CoA  (cytosol)
   Genes: (GJPNBCKF_01067 or GJPNBCKF_03124) and (GJPNBCKF_03970 or GJPNBCKF_03971)

28. (S)-3-Hydroxytetradecanoyl-CoA:NAD+ oxidoreductase, EC 1.1.1.35
   H+ + NADH + 3-Oxotetradecanoyl-CoA → NAD + (S)-3-Hydroxytetradecanoyl-CoA  (cytosol)
   Genes: (GJPNBCKF_01067 or GJPNBCKF_03124) and GJPNBCKF_03969

29. (S)-3-Hydroxytetradecanoyl-CoA hydro-lyase, EC 4.2.1.17
   (S)-3-Hydroxytetradecanoyl-CoA ⇌ H2O + (2E)-Tetradecenoyl-CoA  (cytosol)
   Genes: (GJPNBCKF_01067 or GJPNBCKF_03124) and (GJPNBCKF_03970 or GJPNBCKF_03971)

30. rxn07679, EC 4.2.1.17
   3-Hydroxy-OPC8-CoA ⇌ H2O + trans-2-Enoyl-OPC8-CoA  (cytosol)
   Genes: (GJPNBCKF_01067 or GJPNBCKF_03124) and (GJPNBCKF_03970 or GJPNBCKF_03971)

31. rxn07680, EC 1.1.1.35
   NAD + 3-Hydroxy-OPC8-CoA ⇌ H+ + NADH + 3-Oxo-OPC8-CoA  (cytosol)
   Genes: (GJPNBCKF_01067 or GJPNBCKF_03124) and GJPNBCKF_03969

32. rxn07683, EC 4.2.1.17
   3-Hydroxy-OPC6-CoA ⇌ H2O + trans-2-Enoyl-OPC6-CoA  (cytosol)
   Genes: (GJPNBCKF_01067 or GJPNBCKF_03124) and (GJPNBCKF_03970 or GJPNBCKF_03971)

33. rxn07684, EC 1.1.1.35
   NAD + 3-Hydroxy-OPC6-CoA ⇌ H+ + NADH + 3-Oxo-OPC6-CoA  (cytosol)
   Genes: (GJPNBCKF_01067 or GJPNBCKF_03124) and GJPNBCKF_03969

34. rxn07687, EC 4.2.1.17
   3-Hydroxy-OPC4-CoA ⇌ H2O + trans-2-Enoyl-OPC4-CoA  (cytosol)
   Genes: (GJPNBCKF_01067 or GJPNBCKF_03124) and (GJPNBCKF_03970 or GJPNBCKF_03971)

35. rxn07688, EC 1.1.1.35
   NAD + 3-Hydroxy-OPC4-CoA ⇌ H+ + NADH + 3-Oxo-OPC4-CoA  (cytosol)
   Genes: (GJPNBCKF_01067 or GJPNBCKF_03124) and GJPNBCKF_03969

36. 3-hydroxy-5-methylhex-4-enoyl-CoA hydro-lyase, EC 4.2.1.17
   H2O + (2E)-5-Methylhexa-2,4-dienoyl-CoA ⇌ 3-Hydroxy-5-methylhex-4-enoyl-CoA  (cytosol)
   Genes: (GJPNBCKF_01067 or GJPNBCKF_03124) and (GJPNBCKF_03970 or GJPNBCKF_03971)

37. 3-hydroxy-5-methylhex-4-enoyl-CoA:NAD+ oxidoreductase, EC 1.1.1.35
   NAD + 3-Hydroxy-5-methylhex-4-enoyl-CoA ⇌ H+ + NADH + 5-Methyl-3-oxo-4-hexenoyl-CoA  (cytosol)
   Genes: (GJPNBCKF_01067 or GJPNBCKF_03124) and GJPNBCKF_03969

38. 3-hydroxyacyl-CoA dehydratase (3-hydroxyoctadecanoyl-CoA), EC 4.2.1.17
   (S)-3-Hydroxyoctadecanoyl-CoA ⇌ H2O + (2E)-Octadecenoyl-CoA  (cytosol)
   Genes: (GJPNBCKF_01067 or GJPNBCKF_03124) and (GJPNBCKF_03970 or GJPNBCKF_03971)

39. 3-hydroxyacyl-CoA dehydrogenase (3-oxooctadecanoyl-CoA), EC 1.1.1.35
   NAD + (S)-3-Hydroxyoctadecanoyl-CoA → H+ + NADH + 3-Oxostearoyl-CoA  (cytosol)
   Genes: (GJPNBCKF_01067 or GJPNBCKF_03124) and GJPNBCKF_03969

40. acyl-CoA oxidase (octadecanoyl-CoA), peroxisomal, EC 1.3.3.6
   H+ + O2 + strcoa → H2O2 + (2E)-Octadecenoyl-CoA  (cytosol)

41. acyl-CoA oxidase (hexadecanoyl-CoA), peroxisomal, EC 1.3.3.6
   O2 + Palmitoyl-CoA → H2O2 + (2E)-Hexadecenoyl-CoA  (cytosol)

42. acyl-CoA oxidase, EC 1.3.3.6
   O2 + Myristoyl-CoA → H2O2 + (2E)-Tetradecenoyl-CoA  (cytosol)

43. acyl-CoA oxidase (dodecanoyl-CoA), peroxisomal, EC 1.3.3.6
   O2 + Lauroyl-CoA → H2O2 + (2E)-Dodecenoyl-CoA  (cytosol)

44. acyl-CoA oxidase (decanoyl-CoA), peroxisomal, EC 1.3.3.6
   O2 + Decanoyl-CoA → H2O2 + (2E)-Decenoyl-CoA  (cytosol)

45. Enoyl-CoA hydratase, EC 4.2.1.17
   H2O + H+ + Methacrylyl-CoA ⇌ 3-Hydroxyisobutyryl-CoA  (cytosol)
   Genes: (GJPNBCKF_01067 or GJPNBCKF_03124) and (GJPNBCKF_03970 or GJPNBCKF_03971)

46. 3-Hydroxy-2-methylpropanoate:NAD+ oxidoreductase, EC 1.1.1.35
   NAD + (2R)-3-hydroxy-2-methylpropanoate ⇌ H+ + NADH + (2S)-2-methyl-3-oxopropanoate  (cytosol)
   Genes: (GJPNBCKF_01067 or GJPNBCKF_03124) and GJPNBCKF_03969

Genes: GJPNBCKF_01067, GJPNBCKF_03124, GJPNBCKF_03969, GJPNBCKF_03970, GJPNBCKF_03971